L-tyrosine degradation IV (to 4-methylphenol) in an organism or community that the file does not name
Subsystem of GCA_009680455.1 (dienerlab/2026_strain_course), a genome-scale metabolic model of an organism or community that the file does not name. It holds 12 reactions and 3 genes.

- L-Tyrosine + 4-methylthio 2-oxobutyrate <-> L-Methionine + p-hydroxyphenylpyruvate in the cytosol. methionine aminotransferase (EC 2.6.1.1, 2.6.1.57, 2.6.1.5, 2.6.1.27), encoded by WKRD01000005_1_256 or WKRD01000008_1_121 or WKRD01000010_1_33.
- L-Glutamate + 4-methylthio 2-oxobutyrate <-> 2-Oxoglutarate + L-Methionine in the cytosol. 2-keto-4-methylthiobutyrate transamination (EC 2.6.1.1, 2.6.1.57, 2.6.1.27), encoded by WKRD01000005_1_256 or WKRD01000008_1_121 or WKRD01000010_1_33.
- 2-Oxoglutarate + L-Aspartate <-> L-Glutamate + Oxaloacetate in the cytosol. L-Aspartate:2-oxoglutarate aminotransferase (EC 2.6.1.1, 2.6.1.57, 2.6.1.27), encoded by WKRD01000005_1_256 or WKRD01000008_1_121 or WKRD01000010_1_33.
- 2-Oxoglutarate + L-Tryptophan <-> L-Glutamate + Indolepyruvate in the cytosol. L-Tryptophan:2-oxoglutarate aminotransferase (EC 2.6.1.1, 2.6.1.57, 2.6.1.27), encoded by WKRD01000005_1_256 or WKRD01000008_1_121 or WKRD01000010_1_33.
- 2-Oxoglutarate + L-Phenylalanine <-> L-Glutamate + Phenylpyruvate in the cytosol. L-Phenylalanine:2-oxoglutarate aminotransferase (EC 2.6.1.1, 2.6.1.57, 2.6.1.27), encoded by WKRD01000005_1_256 or WKRD01000008_1_121 or WKRD01000010_1_33.
- 2-Oxoglutarate + L-Tyrosine <-> L-Glutamate + p-hydroxyphenylpyruvate in the cytosol. L-Tyrosine:2-oxoglutarate aminotransferase (EC 2.6.1.1, 2.6.1.57, 2.6.1.27), encoded by WKRD01000005_1_256 or WKRD01000008_1_121 or WKRD01000010_1_33.
- 2-Oxoglutarate + L-Cysteine <-> L-Glutamate + Mercaptopyruvate in the cytosol. L-Cysteine:2-oxoglutarate aminotransferase (EC 2.6.1.1, 2.6.1.57, 2.6.1.27), encoded by WKRD01000005_1_256 or WKRD01000008_1_121 or WKRD01000010_1_33.
- 2-Oxoglutarate + L-Cysteate <-> L-Glutamate + 3-Sulfopyruvate in the cytosol. L-Cysteate:2-oxoglutarate aminotransferase (EC 2.6.1.1, 2.6.1.57, 2.6.1.27), encoded by WKRD01000005_1_256 or WKRD01000008_1_121 or WKRD01000010_1_33.
- 2-Oxoglutarate + 3-Sulfinoalanine <-> L-Glutamate + 3-Sulfinopyruvate in the cytosol. 3-Sulfino-L-alanine:2-oxoglutarate aminotransferase (EC 2.6.1.1, 2.6.1.57, 2.6.1.27), encoded by WKRD01000005_1_256 or WKRD01000008_1_121 or WKRD01000010_1_33.
- 2-Oxoglutarate + 5-Hydroxy-L-tryptophan <-> L-Glutamate + 5-Hydroxyindolepyruvate in the cytosol. 5-Hydroxy-L-tryptophan:2-oxoglutarate aminotransferase (EC 2.6.1.1, 2.6.1.57, 2.6.1.27), encoded by WKRD01000005_1_256 or WKRD01000008_1_121 or WKRD01000010_1_33.
- 2-Oxoglutarate + (2S,4R)-2-amino-4-hydroxypentanedioate <-> L-Glutamate + (2R)-2-hydroxy-4-oxopentanedioate in the cytosol. L-erythro-4-Hydroxyglutamate:2-oxoglutarate aminotransferase (EC 2.6.1.1, 2.6.1.57, 2.6.1.27), encoded by WKRD01000005_1_256 or WKRD01000008_1_121 or WKRD01000010_1_33.
- Oxaloacetate + Pretyrosine <-> L-Aspartate + Prephenate in the cytosol. L-arogenate:2-oxoglutarate aminotransferase (EC 2.6.1.1, 2.6.1.57, 2.6.1.27), encoded by WKRD01000005_1_256 or WKRD01000008_1_121 or WKRD01000010_1_33.

Genes: WKRD01000005_1_256, WKRD01000008_1_121, WKRD01000010_1_33